One subsystem of Lactobacillus brevis strain 100D8 (Tjmoutinho/Lactobacillus), a genome-scale metabolic model of Levilactobacillus brevis: 56 reactions and 36 genes.
The model file names no subsystems; reactions are grouped by the subsystem or pathway that their identifiers have in BiGG, VMH, KEGG or MetaCyc, so a group may be only a fragment of its pathway.

reaction | equation | compartment | EC | gene rule | PMID
ATP phosphohydrolase (protein-secreting) | H2O + ATP → ADP + Phosphate + H+ | cytosol | 3.6.1.15, 3.6.1.3, 3.6.1.5 | 1580__SBML_DOTySBML_DOT__peg_._1295 or 1580__SBML_DOTySBML_DOT__peg_._261 | -
Adenosine 3',5'-phosphate 5'-nucleotidohydrolase | H2O + cAMP ⇌ AMP + H+ | cytosol | 3.1.4.17, 3.1.4.53 | 1580__SBML_DOTySBML_DOT__peg_._578 | -
guanosine-3',5'-bis(diphosphate) 3'-diphosphohydrolase | H2O + Guanosine 3',5'-bis(diphosphate) → PPi + GDP | cytosol | 3.1.7.2 | 1580__SBML_DOTySBML_DOT__peg_._2087 | -
ATP:AMP phosphotransferase | ATP + AMP + H+ ⇌ 2 ADP | cytosol | 2.7.4.3 | 1580__SBML_DOTySBML_DOT__peg_._177 | -
rxn04457 | 5-Hydroxy-2-oxo-4-ureido-2,5-dihydro-1H-imidazole-5-carboxylate → CO2 + (R)-Allantoin | cytosol | - | - | -
Guanosine 3',5'-cyclic phosphate 5'-nucleotidohydrolase | H2O + cGMP ⇌ H+ + GMP | cytosol | 3.1.4.17, 3.1.4.35 | 1580__SBML_DOTySBML_DOT__peg_._578 | -
inosine-5'-phosphate:NADP+ oxidoreductase (aminating) | NADPH + 2 H+ + GMP → NADP + NH3 + IMP | cytosol | 1.6.6.8, 1.7.1.7 | 1580__SBML_DOTySBML_DOT__peg_._1065 | -
IMP:L-aspartate ligase (GDP-forming) | GTP + L-Aspartate + IMP → Phosphate + GDP + 2 H+ + Adenylosuccinate | cytosol | 6.3.4.4 | 1580__SBML_DOTySBML_DOT__peg_._1066 | -
N6-(1,2-dicarboxyethyl)AMP AMP-lyase (fumarate-forming) | Adenylosuccinate ⇌ AMP + Fumarate | cytosol | 4.3.2.2 | 1580__SBML_DOTySBML_DOT__peg_._1067 or 1580__SBML_DOTySBML_DOT__peg_._1067 | -
1-(5'-Phosphoribosyl)-5-amino-4-(N-succinocarboxamide)-imidazole AMP-lyase | SAICAR ⇌ H+ + Fumarate + AICAR | cytosol | 4.3.2.2 | 1580__SBML_DOTySBML_DOT__peg_._1067 or 1580__SBML_DOTySBML_DOT__peg_._1067 | -
Inosine 5'-monophosphate phosphohydrolase | H2O + IMP → Phosphate + Inosine | cytosol | 3.1.3.5, 3.1.3.99 | 1580__SBML_DOTySBML_DOT__peg_._885 | -
inosine:phosphate alpha-D-ribosyltransferase | Phosphate + Inosine ⇌ HYXN + Ribose 1-phosphate | cytosol | 2.4.2.1, 2.4.2.15 | 1580__SBML_DOTySBML_DOT__peg_._94 | -
IMP:diphosphate phospho-D-ribosyltransferase | PRPP + HYXN → PPi + H+ + IMP | cytosol | 2.4.2.8 | 1580__SBML_DOTySBML_DOT__peg_._1381 | -
IMP:NAD+ oxidoreductase | H2O + NAD + IMP ⇌ NADH + H+ + XMP | cytosol | 1.1.1.205 | 1580__SBML_DOTySBML_DOT__peg_._569 | -
Xanthosine 5'-phosphate phosphohydrolase | H2O + XMP → Phosphate + Xanthosine | cytosol | 3.1.3.5 | 1580__SBML_DOTySBML_DOT__peg_._885 | -
Xanthosine ribohydrolase | H2O + Xanthosine ⇌ D-Ribose + XAN | cytosol | 3.2.2.1, 3.2.2.8 | 1580__SBML_DOTySBML_DOT__peg_._1254 or 1580__SBML_DOTySBML_DOT__peg_._314 or 1580__SBML_DOTySBML_DOT__peg_._656 | -
Adenosine ribohydrolase | H2O + Adenosine ⇌ D-Ribose + Adenine | cytosol | 3.2.2.1, 3.2.2.7, 3.2.2.8 | 1580__SBML_DOTySBML_DOT__peg_._1254 or 1580__SBML_DOTySBML_DOT__peg_._314 or 1580__SBML_DOTySBML_DOT__peg_._656 | -
Inosine ribohydrolase | H2O + Inosine ⇌ D-Ribose + HYXN | cytosol | 3.2.2.1, 3.2.2.2, 3.2.2.8 | 1580__SBML_DOTySBML_DOT__peg_._1254 or 1580__SBML_DOTySBML_DOT__peg_._314 or 1580__SBML_DOTySBML_DOT__peg_._656 | -
Guanosine ribohydrolase | H2O + Guanosine ⇌ D-Ribose + Guanine | cytosol | 3.2.2.1, 3.2.2.8 | 1580__SBML_DOTySBML_DOT__peg_._1254 or 1580__SBML_DOTySBML_DOT__peg_._314 or 1580__SBML_DOTySBML_DOT__peg_._656 | -
guanosine:phosphate alpha-D-ribosyltransferase | Phosphate + Guanosine ⇌ Guanine + Ribose 1-phosphate | cytosol | 2.4.2.1, 2.4.2.15 | 1580__SBML_DOTySBML_DOT__peg_._94 | -
GMP:diphosphate 5-phospho-alpha-D-ribosyltransferase | PRPP + Guanine → PPi + H+ + GMP | cytosol | 2.4.2.22, 2.4.2.7, 2.4.2.8 | 1580__SBML_DOTySBML_DOT__peg_._1381 | -
Guanosine 5'-monophosphate phosphohydrolase | H2O + GMP → Phosphate + Guanosine | cytosol | 3.1.3.5 | 1580__SBML_DOTySBML_DOT__peg_._885 | -
ATP:GMP phosphotransferase | ATP + H+ + GMP ⇌ ADP + GDP | cytosol | 2.7.4.8 | 1580__SBML_DOTySBML_DOT__peg_._1839 or 1580__SBML_DOTySBML_DOT__peg_._1839 | -
Deoxyguanosine:orthophosphate ribosyltransferase | Phosphate + Deoxyguanosine ⇌ Guanine + deoxyribose-1-phosphate | cytosol | 2.4.2.1, 2.4.2.4 | 1580__SBML_DOTySBML_DOT__peg_._94 | -
Guanine aminohydrolase | H2O + H+ + Guanine → NH3 + XAN | cytosol | 3.5.4.3 | 1580__SBML_DOTySBML_DOT__peg_._1766 or 1580__SBML_DOTySBML_DOT__peg_._1124 | -
XMP:pyrophosphate phosphoribosyltransferase | PRPP + XAN → PPi + H+ + XMP | cytosol | 2.4.2.22, 2.4.2.8 | 1580__SBML_DOTySBML_DOT__peg_._1381 or 1580__SBML_DOTySBML_DOT__peg_._131 | -
Xanthosine-5'-phosphate:L-glutamine amido-ligase (AMP-forming) | H2O + ATP + L-Glutamine + XMP → PPi + AMP + L-Glutamate + 3 H+ + GMP | cytosol | 6.3.5.2 | - | -
Xanthosine:orthophosphate ribosyltransferase | Phosphate + Xanthosine ⇌ XAN + Ribose 1-phosphate | cytosol | 2.4.2.-, 2.4.2.1 | 1580__SBML_DOTySBML_DOT__peg_._94 | -
Adenosine:phosphate alpha-D-ribosyltransferase | Phosphate + Adenosine ⇌ Adenine + Ribose 1-phosphate | cytosol | 2.4.2.1 | 1580__SBML_DOTySBML_DOT__peg_._94 | -
AMP:diphosphate phospho-D-ribosyltransferase | PRPP + Adenine → PPi + AMP + H+ | cytosol | 2.4.2.7, 2.4.2.8 | 1580__SBML_DOTySBML_DOT__peg_._2152 | -
Deoxyadenosine:orthophosphate ribosyltransferase | Phosphate + Deoxyadenosine ⇌ Adenine + deoxyribose-1-phosphate | cytosol | 2.4.2.1 | 1580__SBML_DOTySBML_DOT__peg_._94 | -
Deoxyinosine:orthophosphate ribosyltransferase | Phosphate + Deoxyinosine ⇌ HYXN + deoxyribose-1-phosphate | cytosol | 2.4.2.1, 2.4.2.4 | 1580__SBML_DOTySBML_DOT__peg_._94 | -
urate-3-ribonucleoside:phosphate D-ribosyltransferase | Phosphate + Urate-3-ribonucleoside ⇌ Urate + Ribose 1-phosphate | cytosol | 2.4.2.16 | 1580__SBML_DOTySBML_DOT__peg_._92 | -
ATP:GDP phosphotransferase | ATP + GDP ⇌ ADP + GTP | cytosol | 2.7.4.6 | 1580__SBML_DOTySBML_DOT__peg_._2144 | -
Adenosine 5'-monophosphate phosphohydrolase | H2O + AMP → Phosphate + Adenosine | cytosol | 3.1.3.5 | 1580__SBML_DOTySBML_DOT__peg_._885 | -
ATP:adenosine 5'-phosphotransferase | ATP + Adenosine ⇌ ADP + AMP + H+ | cytosol | 2.7.1.20, 2.7.1.74 | 1580__SBML_DOTySBML_DOT__peg_._1769 | -
Adenosine aminohydrolase | H2O + H+ + Adenosine → NH3 + Inosine | cytosol | 3.5.4.4 | 1580__SBML_DOTySBML_DOT__peg_._1124 | -
ATP:IDP phosphotransferase | ATP + IDP ⇌ ADP + ITP | cytosol | 2.7.4.6 | 1580__SBML_DOTySBML_DOT__peg_._2144 | -
ADPribose ribophosphohydrolase | H2O + ADPribose → AMP + 2 H+ + ribose-5-phosphate | cytosol | 3.6.1.-, 3.6.1.13, 3.6.1.21 | 1580__SBML_DOTySBML_DOT__peg_._2218 | -
Ureidoglycine aminohydrolase | H2O + Ureidoglycine ⇌ NH3 + Ureidoglycolate | cytosol | 3.5.3.-, 3.5.3.26 | 1580__SBML_DOTySBML_DOT__peg_._727 or 1580__SBML_DOTySBML_DOT__peg_._730 | -
2'-Deoxyadenosine 5'-diphosphate:oxidized-thioredoxin 2'-oxidoreductase | ADP + trdrd → H2O + dADP + trdox | cytosol | 1.17.4.1 | 1580__SBML_DOTySBML_DOT__peg_._1443 and 1580__SBML_DOTySBML_DOT__peg_._1444 and 1580__SBML_DOTySBML_DOT__peg_._942 | -
ATP:dAMP phosphotransferase | ATP + H+ + dAMP ⇌ ADP + dADP | cytosol | 2.7.4.11, 2.7.4.3 | 1580__SBML_DOTySBML_DOT__peg_._177 | -
ATP:dADP phosphotransferase | ATP + dADP ⇌ ADP + dATP | cytosol | 2.7.4.6 | 1580__SBML_DOTySBML_DOT__peg_._2144 | -
ATP:GTP 3'-diphosphotransferase | ATP + GTP ⇌ AMP + 2 H+ + Guanosine 5'-triphosphate,3'-diphosphate | cytosol | 2.7.6.5 | 1580__SBML_DOTySBML_DOT__peg_._2087 or (1580__SBML_DOTySBML_DOT__peg_._1201 or 1580__SBML_DOTySBML_DOT__peg_._2253) | -
2',3'-Cyclic AMP 3'-nucleotidohydrolase | H2O + 2',3'-Cyclic AMP → H+ + 3'-AMP | cytosol | 3.1.4.16 | 1580__SBML_DOTySBML_DOT__peg_._653 | -
2',3'-Cyclic GMP 3'-nucleotidohydrolase | H2O + 2',3'-Cyclic GMP → H+ + Gp | cytosol | 3.1.4.16 | 1580__SBML_DOTySBML_DOT__peg_._653 | -
2'-Deoxyguanosine 5'-diphosphate:oxidized-thioredoxin 2'-oxidoreductase | GDP + trdrd → H2O + dGDP + trdox | cytosol | 1.17.4.1 | 1580__SBML_DOTySBML_DOT__peg_._1443 and 1580__SBML_DOTySBML_DOT__peg_._1444 and 1580__SBML_DOTySBML_DOT__peg_._942 | -
ATP:(d)GMP phosphotransferase | ATP + H+ + dGMP ⇌ ADP + dGDP | cytosol | 2.7.4.12, 2.7.4.8 | 1580__SBML_DOTySBML_DOT__peg_._1839 or 1580__SBML_DOTySBML_DOT__peg_._1839 | -
ATP:dGDP phosphotransferase | ATP + dGDP ⇌ ADP + dGTP | cytosol | 2.7.4.6 | 1580__SBML_DOTySBML_DOT__peg_._2144 | -
ATP:carbamate phosphotransferase | ATP + CO2 + NH3 ⇌ ADP + 2 H+ + Carbamoylphosphate | cytosol | 2.7.2.2 | 1580__SBML_DOTySBML_DOT__peg_._534 or 1580__SBML_DOTySBML_DOT__peg_._729 | -
rxn03323 | H2O + 2 H+ + 5-Ureido-4-imidazole carboxylate ⇌ CO2 + NH3 + 5-Amino-4-imidazole carboxylate | cytosol | 3.5.3.- | 1580__SBML_DOTySBML_DOT__peg_._727 or 1580__SBML_DOTySBML_DOT__peg_._730 | -
2'-Deoxyguanosine 5'-monophosphate phosphohydrolase | H2O + dGMP → Phosphate + Deoxyguanosine | cytosol | 3.1.3.5 | 1580__SBML_DOTySBML_DOT__peg_._885 | -
ATP:deoxyguanosine 5'-phosphotransferase | ATP + Deoxyguanosine ⇌ ADP + H+ + dGMP | cytosol | 2.7.1.113 | ((1580__SBML_DOTySBML_DOT__peg_._210 or 1580__SBML_DOTySBML_DOT__peg_._39) and (1580__SBML_DOTySBML_DOT__peg_._210 or 1580__SBML_DOTySBML_DOT__peg_._39)) or (1580__SBML_DOTySBML_DOT__peg_._210 or 1580__SBML_DOTySBML_DOT__peg_._39) | -
ATP:deoxyadenosine 5'-phosphotransferase | ATP + Deoxyadenosine ⇌ ADP + H+ + dAMP | cytosol | 2.7.1.76 | (1580__SBML_DOTySBML_DOT__peg_._210 or 1580__SBML_DOTySBML_DOT__peg_._39) and (1580__SBML_DOTySBML_DOT__peg_._210 or 1580__SBML_DOTySBML_DOT__peg_._39) | -
2'-Deoxyadenosine 5'-monophosphate phosphohydrolase | H2O + dAMP → Phosphate + Deoxyadenosine | cytosol | 3.1.3.5 | 1580__SBML_DOTySBML_DOT__peg_._885 | -
Deoxyadenosine aminohydrolase | H2O + H+ + Deoxyadenosine → NH3 + Deoxyinosine | cytosol | 3.5.4.4 | 1580__SBML_DOTySBML_DOT__peg_._1124 | -

Genes: 1580__SBML_DOTySBML_DOT__peg_._1381, 1580__SBML_DOTySBML_DOT__peg_._1295, 1580__SBML_DOTySBML_DOT__peg_._261, 1580__SBML_DOTySBML_DOT__peg_._94, 1580__SBML_DOTySBML_DOT__peg_._1067, 1580__SBML_DOTySBML_DOT__peg_._578, 1580__SBML_DOTySBML_DOT__peg_._2087, 1580__SBML_DOTySBML_DOT__peg_._1065, 1580__SBML_DOTySBML_DOT__peg_._177, 1580__SBML_DOTySBML_DOT__peg_._885, 1580__SBML_DOTySBML_DOT__peg_._210, 1580__SBML_DOTySBML_DOT__peg_._39, 1580__SBML_DOTySBML_DOT__peg_._1254, 1580__SBML_DOTySBML_DOT__peg_._314, 1580__SBML_DOTySBML_DOT__peg_._656, 1580__SBML_DOTySBML_DOT__peg_._2152, 1580__SBML_DOTySBML_DOT__peg_._2144, 1580__SBML_DOTySBML_DOT__peg_._1066, 1580__SBML_DOTySBML_DOT__peg_._1839, 1580__SBML_DOTySBML_DOT__peg_._131, 1580__SBML_DOTySBML_DOT__peg_._2218, 1580__SBML_DOTySBML_DOT__peg_._727, 1580__SBML_DOTySBML_DOT__peg_._730, 1580__SBML_DOTySBML_DOT__peg_._92, 1580__SBML_DOTySBML_DOT__peg_._1443, 1580__SBML_DOTySBML_DOT__peg_._1444, 1580__SBML_DOTySBML_DOT__peg_._942, 1580__SBML_DOTySBML_DOT__peg_._1201, 1580__SBML_DOTySBML_DOT__peg_._2253, 1580__SBML_DOTySBML_DOT__peg_._653, 1580__SBML_DOTySBML_DOT__peg_._569, 1580__SBML_DOTySBML_DOT__peg_._1769, 1580__SBML_DOTySBML_DOT__peg_._534, 1580__SBML_DOTySBML_DOT__peg_._729, 1580__SBML_DOTySBML_DOT__peg_._1766, 1580__SBML_DOTySBML_DOT__peg_._1124

Subsystem: Purine metabolism